Carbon fixation in photosynthetic organisms in Pseudonocardia dioxanivorans (strain ATCC 55486 / DSM 44775 / JCM 13855 / CB1190)
Subsystem of Path2Models BMID000000141420, a genome-scale metabolic model of Pseudonocardia dioxanivorans (strain ATCC 55486 / DSM 44775 / JCM 13855 / CB1190). It holds 25 reactions and 67 genes.
The model assigns no subsystems; reactions are grouped by the KEGG pathway of their KEGG reaction, so a group may be only a fragment of its pathway. Arrows are two-way because the pipeline did not curate directions.

1. D-fructose-1,6-bisphosphate D-glyceraldehyde-3-phosphate-lyase (glycerone-phosphate-forming), EC 4.1.2.13
   D-fructofuranose 1,6-bisphosphate(4-) ⇌ D-glyceraldehyde 3-phosphate + glycerone phosphate  (intracellular)
   Genes: Psed_4872 or Psed_6248 or Psed_6523 or MetaCyc_GHMF_6293_MONOMER or MetaCyc_GHMF_6296_MONOMER or MetaCyc_GHMF_6302_MONOMER or MetaCyc_GHMF_6578_MONOMER
   KEGG R01068, R01070

2. D-glyceraldehyde-3-phosphate:NAD+ oxidoreductase (phosphorylating), EC 1.2.1.12, 1.2.1.13, 1.2.1.59
   H(+) + NADH(2-) + 3-phosphonato-D-glyceroyl phosphate(4-) ⇌ D-glyceraldehyde 3-phosphate + NAD(+) + phosphate  (intracellular)
   Genes: Psed_3419 or Psed_6237 or MetaCyc_GHMF_3455_MONOMER or MetaCyc_GHMF_4891_MONOMER or MetaCyc_GHMF_6291_MONOMER
   KEGG R01061

3. D-glyceraldehyde-3-phosphate aldose-ketose-isomerase, EC 5.3.1.1
   glycerone phosphate ⇌ D-glyceraldehyde 3-phosphate  (intracellular)
   Genes: Psed_3417 or MetaCyc_GHMF_3453_MONOMER
   KEGG R01015

4. Sedoheptulose-7-phosphate:D-glyceraldehyde-3-phosphate glycolaldehyde transferase, EC 2.2.1.1
   sedoheptulose 7-phosphate(2-) + D-glyceraldehyde 3-phosphate ⇌ D-xylulose 5-phosphate(2-) + D-ribose 5-phosphate  (intracellular)
   Genes: Psed_3406 or Psed_3462 or Psed_6244 or MetaCyc_GHMF_3442_MONOMER or MetaCyc_GHMF_6298_MONOMER
   KEGG R01641

5. D-ribose-5-phosphate aldose-ketose-isomerase, EC 5.3.1.20, 5.3.1.6
   D-ribulose 5-phosphate(2-) ⇌ D-ribose 5-phosphate  (intracellular)
   Genes: Psed_1910 or MetaCyc_GHMF_1938_MONOMER
   KEGG R01056

6. D-Ribulose-5-phosphate 3-epimerase, EC 5.1.3.1
   D-xylulose 5-phosphate(2-) ⇌ D-ribulose 5-phosphate(2-)  (intracellular)
   Genes: Psed_1246 or Psed_3431 or MetaCyc_GHMF_1270_MONOMER or MetaCyc_GHMF_3467_MONOMER
   KEGG R01529

7. ATP:D-ribulose-5-phosphate 1-phosphotransferase, EC 2.7.1.19
   H(+) + D-ribulose 1,5-bisphosphate(4-) + ADP ⇌ D-ribulose 5-phosphate(2-) + ATP  (intracellular)
   Genes: Psed_1417 or Psed_6243 or MetaCyc_GHMF_6297_MONOMER or MetaCyc_GHMF_1441_MONOMER
   KEGG R01523

8. D-Fructose 6-phosphate:D-glyceraldehyde-3-phosphate glycolaldehyde transferase, EC 2.2.1.1
   D-xylulose 5-phosphate(2-) + D-erythrose 4-phosphate(2-) ⇌ D-glyceraldehyde 3-phosphate + beta-D-fructofuranose 6-phosphate(2-)  (intracellular)
   Genes: Psed_3406 or Psed_3462 or Psed_6244 or MetaCyc_GHMF_3442_MONOMER or MetaCyc_GHMF_6298_MONOMER
   KEGG R01067, R01830

9. D-Xylulose 5-phosphate D-glyceraldehyde-3-phosphate-lyase (adding phosphate; acetyl-phosphate-forming), EC 4.1.2.22, 4.1.2.9
   H2O + acetyl phosphate(2-) + D-glyceraldehyde 3-phosphate ⇌ D-xylulose 5-phosphate(2-) + phosphate  (intracellular)
   Genes: Psed_4839 or MetaCyc_GHMF_4886_MONOMER
   KEGG R01621

10. D-glyceraldehyde-3-phosphate:NADP+ oxidoreductase (phosphorylating), EC 1.2.1.13, 1.2.1.59
   H(+) + 3-phosphonato-D-glyceroyl phosphate(4-) + NADPH ⇌ NADP(+) + D-glyceraldehyde 3-phosphate + phosphate  (intracellular)
   Genes: Psed_3419 or Psed_6237 or MetaCyc_GHMF_3455_MONOMER
   KEGG R01063

11. (S)-malate:NADP+ oxidoreductase, EC 1.1.1.299, 1.1.1.82
   H(+) + oxaloacetate + NADPH ⇌ NADP(+) + (S)-malate  (intracellular)
   Genes: Psed_2085 or Psed_2875 or MetaCyc_GHMF_2910_MONOMER
   KEGG R00343

12. (S)-malate:NAD+ oxidoreductase, EC 1.1.1.299, 1.1.1.37, 1.1.1.38
   H(+) + NADH(2-) + oxaloacetate ⇌ NAD(+) + (S)-malate  (intracellular)
   Genes: Psed_2085 or Psed_2875 or MetaCyc_GHMF_6382_MONOMER
   KEGG R00342

13. (S)-malate:NAD+ oxidoreductase (decarboxylating), EC 1.1.1.38, 1.1.1.39, 1.1.1.40, 4.1.1.3
   NAD(+) + (S)-malate ⇌ NADH(2-) + CO(2) + pyruvate  (intracellular)
   Genes: Psed_3601 or Psed_5135 or MetaCyc_GHMF_2910_MONOMER
   KEGG R00214

14. phosphate:oxaloacetate carboxy-lyase (adding phosphate;phosphoenolpyruvate-forming), EC 4.1.1.31
   H(+) + oxaloacetate + phosphate ⇌ CO(2) + H2O + phosphoenolpyruvate  (intracellular)
   Genes: Psed_6164 or Psed_6619
   KEGG R00345

15. 3-phospho-D-glycerate carboxy-lyase (dimerizing; D-ribulose-1,5-bisphosphate-forming), EC 4.1.1.39
   2 H(+) + 2 3-phospho-D-glycerate ⇌ D-ribulose 1,5-bisphosphate(4-) + CO(2) + H2O  (intracellular)
   Genes: Psed_6249 or Psed_6250 or MetaCyc_GHMF_1718_MONOMER or MetaCyc_GHMF_6303_MONOMER or MetaCyc_GHMF_6304_MONOMER
   KEGG R00024

16. ATP:oxaloacetate carboxy-lyase (transphosphorylating;phosphoenolpyruvate-forming), EC 4.1.1.49
   CO(2) + ADP + phosphoenolpyruvate ⇌ ATP + oxaloacetate  (intracellular)
   Genes: Psed_6164 or Psed_6619
   KEGG R00341

17. L-Aspartate:2-oxoglutarate aminotransferase, EC 2.6.1.1
   oxaloacetate + L-glutamate ⇌ 2-oxoglutarate + L-aspartate(1-)  (intracellular)
   Genes: Psed_6012 or MetaCyc_GHMF_433_MONOMER or MetaCyc_GHMF_3601_MONOMER or MetaCyc_GHMF_5516_MONOMER or MetaCyc_GHMF_6065_MONOMER
   KEGG R00355

18. L-Alanine:2-oxoglutarate aminotransferase, EC 2.6.1.2
   pyruvate + L-glutamate ⇌ 2-oxoglutarate + L-alanine zwitterion  (intracellular)
   Genes: Psed_1785 or Psed_5195 or Psed_6012
   KEGG R00258

19. (S)-Malate:NADP+ oxidoreductase(oxaloacetate-decarboxylating), EC 1.1.1.38, 1.1.1.39, 1.1.1.40, 4.1.1.3
   CO(2) + pyruvate + NADPH ⇌ NADP(+) + (S)-malate  (intracellular)
   Genes: MetaCyc_GHMF_2910_MONOMER
   KEGG R00216

20. ATP:pyruvate,phosphate phosphotransferase, EC 2.7.9.1
   pyruvate + ATP + phosphate ⇌ H(+) + diphosphate(3-) + AMP + phosphoenolpyruvate  (intracellular)
   Genes: Psed_1552 or Psed_2094 or Psed_4581 or MetaCyc_GHMF_1577_MONOMER or MetaCyc_GHMF_2128_MONOMER or MetaCyc_GHMF_4624_MONOMER
   KEGG R00206

21. D-Fructose-1,6-bisphosphate 1-phosphohydrolase, EC 3.1.3.11
   H2O + D-fructofuranose 1,6-bisphosphate(4-) ⇌ beta-D-fructofuranose 6-phosphate(2-) + phosphate  (intracellular)
   Genes: Psed_0960 or Psed_1418 or Psed_1584 or Psed_1644 or MetaCyc_GHMF_981_MONOMER or MetaCyc_GHMF_1442_MONOMER
   KEGG R00762, R04780

22. D-fructose-6-phosphate D-erythrose-4-phosphate-lyase (adding phosphate; acetyl-phosphate-forming), EC 4.1.2.22, 4.1.2.9
   H2O + D-erythrose 4-phosphate(2-) + acetyl phosphate(2-) ⇌ beta-D-fructofuranose 6-phosphate(2-) + phosphate  (intracellular)
   Genes: MetaCyc_GHMF_4886_MONOMER
   KEGG R00761

23. Sedoheptulose 1,7-bisphosphate D-glyceraldehyde-3-phosphate-lyase, EC 4.1.2.-, 4.1.2.13
   D-erythrose 4-phosphate(2-) + glycerone phosphate ⇌ sedoheptulose 1,7-bisphosphate(4-)  (intracellular)
   Genes: Psed_4872 or Psed_6248 or Psed_6523 or MetaCyc_GHMF_6578_MONOMER
   KEGG R01829

24. Sedoheptulose 1,7-bisphosphate 1-phosphohydrolase, EC 3.1.3.11, 3.1.3.37
   sedoheptulose 7-phosphate(2-) + phosphate ⇌ sedoheptulose 1,7-bisphosphate(4-) + H2O  (intracellular)
   Genes: MetaCyc_GHMF_981_MONOMER
   KEGG R01845

25. ATP:3-phospho-D-glycerate 1-phosphotransferase, EC 2.7.2.3
   3-phosphonato-D-glyceroyl phosphate(4-) + ADP ⇌ 3-phospho-D-glycerate + ATP  (intracellular)
   Genes: Psed_3418 or Psed_6236 or MetaCyc_GHMF_3454_MONOMER or MetaCyc_GHMF_6290_MONOMER
   KEGG R01512

Genes: Psed_4872, Psed_6248, Psed_6523, MetaCyc_GHMF_6293_MONOMER, MetaCyc_GHMF_6296_MONOMER, MetaCyc_GHMF_6302_MONOMER, MetaCyc_GHMF_6578_MONOMER, Psed_3419, Psed_6237, MetaCyc_GHMF_3455_MONOMER, MetaCyc_GHMF_4891_MONOMER, MetaCyc_GHMF_6291_MONOMER, Psed_3417, MetaCyc_GHMF_3453_MONOMER, Psed_0960, Psed_1418, Psed_1584, Psed_1644, MetaCyc_GHMF_981_MONOMER, MetaCyc_GHMF_1442_MONOMER, Psed_3418, Psed_6236, MetaCyc_GHMF_3454_MONOMER, MetaCyc_GHMF_6290_MONOMER, Psed_2085, Psed_2875, MetaCyc_GHMF_6382_MONOMER, Psed_3406, Psed_3462, Psed_6244, MetaCyc_GHMF_3442_MONOMER, MetaCyc_GHMF_6298_MONOMER, Psed_1910, MetaCyc_GHMF_1938_MONOMER, Psed_1246, Psed_3431, MetaCyc_GHMF_1270_MONOMER, MetaCyc_GHMF_3467_MONOMER, Psed_4839, MetaCyc_GHMF_4886_MONOMER, Psed_6012, MetaCyc_GHMF_433_MONOMER, MetaCyc_GHMF_3601_MONOMER, MetaCyc_GHMF_5516_MONOMER, MetaCyc_GHMF_6065_MONOMER, Psed_6164, Psed_6619, Psed_1552, Psed_2094, Psed_4581, MetaCyc_GHMF_1577_MONOMER, MetaCyc_GHMF_2128_MONOMER, MetaCyc_GHMF_4624_MONOMER, Psed_3601, Psed_5135, MetaCyc_GHMF_2910_MONOMER, Psed_6249, Psed_6250, MetaCyc_GHMF_1718_MONOMER, MetaCyc_GHMF_6303_MONOMER, MetaCyc_GHMF_6304_MONOMER, Psed_1417, Psed_6243, MetaCyc_GHMF_6297_MONOMER, MetaCyc_GHMF_1441_MONOMER, Psed_1785, Psed_5195